Organism: Rattus norvegicus
Category: Metabolic

## Reactions
1. NADH + Dihydroxyacetone phosphate + Hydrogen Ion => NAD + Glycerol 3-phosphate; catalyst: Glycerol-3-phosphate dehydrogenase [NAD(+)], cytoplasmic (Gpd1l)
2. Tetradecanoyl-CoA + Glycerol 3-phosphate => Coenzyme A + LPA(14:0/0:0); catalyst: Glycerol-3-phosphate acyltransferase 2, mitochondrial (Gpat2)
3. Transport: LPA(14:0/0:0) [Mitochondrial Outer Membrane] => LPA(14:0/0:0) [Endoplasmic Reticulum Membrane]
4. Dihomo-gamma-Linolenoyl-CoA + LPA(14:0/0:0) => Coenzyme A + PA(14:0/20:3(8Z,11Z,14Z)); catalyst: 1-acylglycerol-3-phosphate O-acyltransferase 1
5. Water + PA(14:0/20:3(8Z,11Z,14Z)) => DG(14:0/20:3(8Z,11Z,14Z)/0:0) + Phosphate; catalyst: Lipin 2
6. DG(14:0/20:3(8Z,11Z,14Z)/0:0) + Dihomo-gamma-Linolenoyl-CoA => Coenzyme A + TG(14:0/20:3(8Z,11Z,14Z)/20:3(8Z,11Z,14Z)); catalyst: Diacylglycerol O-acyltransferase (Dgat1)

## Linked pathways
Glycolysis via Dihydroxyacetone phosphate

## Proteins
Glycerol-3-phosphate dehydrogenase [NAD(+)] (Gpd1l, D3ZAP9); Glycerol-3-phosphate acyltransferase 2, mitochondrial (Gpat2, D3ZI76); 1-acylglycerol-3-phosphate O-acyltransferase 1; Lipin 2; Diacylglycerol O-acyltransferase 1 (Dgat1, Q9ERM3)

## Metabolites
Coenzyme A; DG(14:0/20:3(8Z,11Z,14Z)/0:0); Dihomo-gamma-Linolenoyl-CoA; Dihydroxyacetone phosphate; Glycerol 3-phosphate; Hydrogen Ion; LPA(14:0/0:0); NAD; NADH; PA(14:0/20:3(8Z,11Z,14Z)); Phosphate; TG(14:0/20:3(8Z,11Z,14Z)/20:3(8Z,11Z,14Z)); Tetradecanoyl-CoA; Water

## Summary
A triglyceride (TG, triacylglycerol, TAG, or triacylglyceride) is an ester derived from glycerol and three fatty acids. Triglycerides are the main constituents of body fat in humans and other animals, as well as vegetable fat. They are also present in the blood to enable the bidirectional transference of adipose fat and blood glucose from the liver, and are a major component of human skin oils (Wikipedia). De novo biosynthesis of triglycerides is also known as the phosphatidic acid pathway, and it is mainly associated with the liver and adipose tissue. All membrane-localized enzymes are coloured dark green in the image. First, dihydroxyacetone phosphate (or glycerone phosphate) from glycolysis is used by the cytosolic enzyme glycerol-3-phosphate dehydrogenase [NAD(+)] to synthesize sn-glycerol 3-phosphate. Second, the mitochondrial outer membrane enzyme glycerol-3-phosphate acyltransferase esterifies an acyl-group to the sn-1 position of sn-glycerol 3-phosphate to form 1-acyl-sn-glycerol 3-phosphate (lysophosphatidic acid or LPA). The next three steps are localized to the endoplasmic reticulum membrane. The enzyme 1-acyl-sn-glycerol-3-phosphate acyltransferase converts LPA into phosphatidic acid (1,2-diacyl-sn-glycerol 3-phosphate) by esterifying an acyl-group to the sn-2 position of the glycerol backbone. Next, magnesium-dependent phosphatidate phosphatase catalyzes the conversion of phosphatidic acid into diacylglycerol. Last, the enzyme diacylglycerol O-acyltransferase synthesizes triacylglycerol from diacylglycerol and a fatty acyl-CoA.

Pathway: De Novo Triacylglycerol Biosynthesis TG(14:0/20:3(8Z,11Z,14Z)/20:3(8Z,11Z,14Z)) (SMP0088259, PW089278)